Fructose and mannose metabolism in Burkholderia cepacia
Subsystem of Burkholderia cepacia R1808 (ModelSEED/ProjectNotebooks), a genome-scale metabolic model of Burkholderia cepacia. It holds 4 reactions and 5 genes.
The model file names no subsystems; reactions are grouped by the subsystem or pathway that their identifiers have in BiGG, VMH, KEGG or MetaCyc, so a group may be only a fragment of its pathway.

reaction | equation | compartment | EC | gene rule | PMID
rxn01870: D-Fructose 1-phosphate D-glyceraldehyde-3-phosphate-lyase | D-fructose-1-phosphate <=> D-Glyceraldehyde + Glycerone-phosphate | cytosol | 4.1.2.13 | peg_5114 | -
rxn01492: ATP:D-fructose-1-phosphate 6-phosphotransferase | ATP + D-fructose-1-phosphate <=> D-fructose-1,6-bisphosphate + ADP | cytosol | 2.7.1.56 | peg_2870 | -
rxn03962: GDP-L-fucose:NADP+ 4-oxidoreductase (3,5-epimerizing) | GDP-L-fucose + NADP <=> NADPH + H+ + GDP-4-dehydro-D-rhamnose | cytosol | 1.1.1.271 | peg_2704 | -
rxn00640: GDP:D-mannose-1-phosphate guanylyltransferase | D-Mannose1-phosphate + GDP <=> GDP-mannose + H+ + Phosphate | cytosol | 2.7.7.22 | peg_1251 or peg_2710 | -